Thiamine metabolism in Amycolatopsis benzoatilytica AK 16/65
Subsystem of 1089544.3 (emmamglass/ProbioticsAndWomensHealth), a genome-scale metabolic model of Amycolatopsis benzoatilytica AK 16/65. It holds 9 reactions and 14 genes.
The model file names no subsystems; reactions are grouped by the subsystem or pathway that their identifiers have in BiGG, VMH, KEGG or MetaCyc, so a group may be only a fragment of its pathway.
Identifiers like amyc:CU254_10950 are KEGG genes, often of other species, which seem to stand in for this genome's matching genes.

reaction | equation | compartment | EC | gene rule | PMID
rxn27845_c: 1-Deoxy-D-Xylulose-5-Phosphate Synthase | Pyruvate + Glyceraldehyde3-phosphate + H+ → CO2 + 1-deoxy-D-xylulose5-phosphate | cytosol | 2.2.1.7 | amyc:CU254_10950 or sro:Sros_3712 | -
rxn28046_c: Hydroxymethylpyrimidine Kinase (Phosphorylating) | Toxopyrimidine + ATP ⇌ ADP + H+ + 4-Amino-5-phosphomethyl-2-methylpyrimidine | cytosol | 2.7.1.49 | amyc:CU254_35515 or amyc:CU254_35530 | -
rxn28109_c: Hydroxymethylpyrimidine Phosphokinase | 4-Amino-5-phosphomethyl-2-methylpyrimidine + ATP ⇌ 4-Amino-2-methyl-5-diphosphomethylpyrimidine + ADP | cytosol | 2.7.4.7 | amyc:CU254_35515 or amyc:CU254_35530 | -
rxn29006_c: Tmp-Ppase | 4-Methyl-5--2-phosphoethyl-thiazole + H+ + 4-Amino-2-methyl-5-diphosphomethylpyrimidine ⇌ PPi + Thiamine phosphate | cytosol | 2.5.1.3 | amyc:CU254_35565 | -
rxn38718_c: ATP:thiamin-phosphate phosphotransferase | Thiamine phosphate + ATP → ADP + TPP | cytosol | 2.7.4.16 | azq:G3580_02045 or amyc:CU254_07125 | -
rxn31790_c: Thiamin Diphosphate Phosphohydrolase | H2O + TPP ⇌ Phosphate + H+ + Thiamine phosphate | cytosol | 3.6.1.15 | amyc:CU254_32435 or psuu:Psuf_007680 | -
rxn33098_c: Rxnqt-4191.D | H2O + Thiamine phosphate → Thiamin + Phosphate + H+ | cytosol | 3.1.3.-, 3.1.3.100, 3.1.3.2 | amyc:CU254_32435 or llm:llmg_1854 or amyc:CU254_27200 or amyc:CU254_11590 or psuu:Psuf_007680 | -
rxn01538_c: ATP:thiamine phosphotransferase | ADP + Thiamine phosphate → ATP + Thiamin | cytosol | 2.7.1.89 | nik:F5I99_16680 | -
rxn07295_c: glycine oxidase | Glycine → Iminoglycine + 2 H+ | cytosol | 1.4.3.19 | amyc:CU254_35560 | -

Genes: amyc:CU254_10950, sro:Sros_3712, azq:G3580_02045, amyc:CU254_07125, amyc:CU254_32435, llm:llmg_1854, amyc:CU254_27200, amyc:CU254_11590, psuu:Psuf_007680, amyc:CU254_35515, amyc:CU254_35530, amyc:CU254_35565, amyc:CU254_35560, nik:F5I99_16680